One subsystem of 1316409.3 (emmamglass/PATHGENN), a genome-scale metabolic model of Streptococcus sp. HSISB1: 11 reactions and 19 genes.
The model file names no subsystems; reactions are grouped by the subsystem or pathway that their identifiers have in BiGG, VMH, KEGG or MetaCyc, so a group may be only a fragment of its pathway.
The model names genes by KEGG entries, such as sga:GALLO_1303. These are probably homologs, not this organism's own genes.

1. (S)-2,3,4,5-tetrahydropyridine-2,6-dicarboxylate:NAD(P)+ oxidoreductase, EC 1.3.1.26
   tetrahydrodipicolinate + NAD ⇌ Dihydrodipicolinate + NADH + H+  (cytosol)
   Genes: sga:GALLO_1303

2. (S)-2,3,4,5-tetrahydropyridine-2,6-dicarboxylate:NAD(P)+ oxidoreductase, EC 1.3.1.26
   NADP + tetrahydrodipicolinate ⇌ NADPH + H+ + Dihydrodipicolinate  (cytosol)
   Genes: sga:GALLO_1303

3. 2-Aminoadipic Aminotransferase, EC 2.6.1.39
   L-2-Aminoadipate + 2-Oxoglutarate ⇌ 2-Oxoadipate + L-Glutamate  (cytosol)
   Genes: cbv:U729_3043 or fva:FV113G1_30650 or cazo:G3A45_01270 or dml:Dmul_28110 or csq:CSCA_1167

4. N-Succinyl-L-2,6-Diaminoheptanedioate:2-Oxoglutarate Amino-Transferase, EC 2.6.1.17
   N-Succinyl-L-2,6-diaminopimelate + 2-Oxoglutarate ⇌ N-Succinyl-L-2-amino-6-oxopimelate + L-Glutamate  (cytosol)
   Genes: sga:GALLO_0683 or slu:KE3_0642

5. Acetyl-L,L-diaminopimelate aminotransferase, EC 2.6.1.-
   2-Oxoglutarate + N-acetyl-LL-2,6-diaminopimelate ⇌ L-2-Acetamido-6-oxopimelate + L-Glutamate  (cytosol)
   Genes: sga:GALLO_0021

6. Succinyl-Coa:2,3,4,5-Tetrahydropyridine-2,6-Dicarboxylate N-Succinyltransferase, EC 2.3.1.117
   H2O + Succinyl-CoA + tetrahydrodipicolinate ⇌ N-Succinyl-L-2-amino-6-oxopimelate + CoA  (cytosol)
   Genes: sga:GALLO_2097

7. N6-Acetyl-LL-2,6-diaminoheptanedioate amidohydrolase, EC 3.5.1.47
   N-acetyl-LL-2,6-diaminopimelate + H2O ⇌ LL-2,6-Diaminopimelate + Acetate  (cytosol)
   Genes: slu:KE3_1899 or stc:str1838

8. N-Succinyl-LL-2,6-diaminoheptanedioate amidohydrolase, EC 3.5.1.18
   N-Succinyl-L-2,6-diaminopimelate + H2O ⇌ Succinate + LL-2,6-Diaminopimelate  (cytosol)
   Genes: stc:str1127 or lacy:A4V08_35160

9. DAP-decarboxylase, EC 4.1.1.20
   meso-2,6-Diaminopimelate + H+ → CO2 + L-Lysine  (cytosol)
   Genes: caer:CSV91_01285 or sgg:SGGBAA2069_c17670

10. Udp-N-Acetylmuramoyl-L-Alanyl-D-Glutamate:(L)-Meso-2,6-Diaminoheptanedioate Gamma-Ligase (Adp-Forming), EC 6.3.2.13
   ATP + meso-2,6-Diaminopimelate + UDP-N-acetylmuramoyl-L-alanyl-D-glutamate → UDP-N-acetylmuramoyl-L-alanyl-D-gamma-glutamyl-meso-2-6-diaminopimelate + ADP + Phosphate + H+  (cytosol)

11. UDP-N-acetylmuramoyl-L-alanyl-D-glutamyl-meso-2,6-diaminopimeloyl-D-alanyl-D-alanine synthetase, EC 6.3.2.10, 6.3.2.15
   Ala-Ala + UDP-N-acetylmuramoyl-L-alanyl-D-gamma-glutamyl-meso-2-6-diaminopimelate + ATP ⇌ UDP-N-acetylmuramoyl-L-alanyl-D-glutamyl-6-carboxy-L-lysyl-D-alanyl- D-alanine + ADP + Phosphate + H+  (cytosol)
   Genes: slac:SKTS_14590 or halk:CUU95_12670 or sif:Sinf_0534

Subsystem: Lysine biosynthesis